# Bacterial chemotaxis - Listeria monocytogenes EGD (serotype 1/2a)
KEGG pathway lmod02030
Organism: Listeria monocytogenes EGD (serotype 1/2a) (Prokaryotes > Bacteria > Bacilli > Listeria)
Projected from a reference pathway through KEGG orthologs, so not all of it need apply to this organism.
Class: Cellular Processes > Cell motility

## Interactions and regulation (reference wiring, genes placed by orthology)
  Key: -> activation, -| inhibition, => induced expression, =| repressed expression, --- binding, -+- dissociation, ..> indirect effect, -/- lost interaction, ... state change.
  cheA -> cheY; LMON_0694 [cheV] (phosphorylation)
  cheY ..> the complex of fliM + fliG
  the complex of fliM + fliG ..> the complex of LMON_0690 [motA] + motB

## Genes
  LMON_0688: chemotaxis protein methyltransferase CheR [K00575; EC 2.1.1.80]
  fliG (LMON_0719): flagellar motor switch protein FliG [K02410]
  fliM (LMON_0704): flagellar motor switch protein FliM [K02416]
  LMON_0690: Flagellar motor rotation protein MotA [K02556]
  motB (LMON_0691): Flagellar motor rotation protein MotB [K02557]
  cheA (LMON_0697): two-component system, chemotaxis family, sensor kinase CheA [K03407; EC 2.7.13.3]
  cheY (LMON_0696): two-component system, chemotaxis family, chemotaxis protein CheY [K03413]
  LMON_0694: two-component system, chemotaxis family, chemotaxis protein CheV [K03415]
